One subsystem of Lactobacillus jensenii SJ-7A-US (Tjmoutinho/Lactobacillus), a genome-scale metabolic model of Lactobacillus jensenii: 37 reactions and 24 genes.
The model file names no subsystems; reactions are grouped by the subsystem or pathway that their identifiers have in BiGG, VMH, KEGG or MetaCyc, so a group may be only a fragment of its pathway.

- H2O + ATP => ADP + Phosphate + H+ in the cytosol. ATP phosphohydrolase (protein-secreting) (EC 3.6.1.15, 3.6.1.3, 3.6.1.5), encoded by 575607_._3_._peg_._1212.
- H2O + Guanosine 3',5'-bis(diphosphate) => PPi + GDP in the cytosol. guanosine-3',5'-bis(diphosphate) 3'-diphosphohydrolase (EC 3.1.7.2), encoded by 575607_._3_._peg_._470.
- ATP + AMP + H+ <=> 2 ADP in the cytosol. ATP:AMP phosphotransferase (EC 2.7.4.3), encoded by 575607_._3_._peg_._979.
- GTP + trdrd => H2O + dGTP + trdox in the cytosol. 2'-Deoxyguanosine 5'-triphosphate:oxydized-thioredoxin 2'-oxidoreductase (EC 1.17.4.2), encoded by 575607_._3_._peg_._830.
- ATP + dGDP <=> ADP + dGTP in the cytosol. ATP:dGDP phosphotransferase (EC 2.7.4.6), encoded by 575607_._3_._peg_._1209.
- 5-Hydroxy-2-oxo-4-ureido-2,5-dihydro-1H-imidazole-5-carboxylate => CO2 + (R)-Allantoin in the cytosol. rxn04457, no gene assigned.
- ATP + Deoxyguanosine <=> ADP + H+ + dGMP in the cytosol. ATP:deoxyguanosine 5'-phosphotransferase (EC 2.7.1.113), encoded by ((575607_._3_._peg_._1277 or 575607_._3_._peg_._1278) and (575607_._3_._peg_._1277 or 575607_._3_._peg_._1278)) or (575607_._3_._peg_._1277 or 575607_._3_._peg_._1278).
- ATP + H+ + dGMP <=> ADP + dGDP in the cytosol. ATP:(d)GMP phosphotransferase (EC 2.7.4.12, 2.7.4.8), encoded by 575607_._3_._peg_._121 or 575607_._3_._peg_._121.
- H2O + Adenosine <=> D-Ribose + Adenine in the cytosol. Adenosine ribohydrolase (EC 3.2.2.1, 3.2.2.7, 3.2.2.8), encoded by 575607_._3_._peg_._574 or 575607_._3_._peg_._915.
- H2O + Xanthosine <=> D-Ribose + XAN in the cytosol. Xanthosine ribohydrolase (EC 3.2.2.1, 3.2.2.8), encoded by 575607_._3_._peg_._574 or 575607_._3_._peg_._915.
- H2O + Inosine <=> D-Ribose + HYXN in the cytosol. Inosine ribohydrolase (EC 3.2.2.1, 3.2.2.2, 3.2.2.8), encoded by 575607_._3_._peg_._574 or 575607_._3_._peg_._915.
- H2O + Guanosine <=> D-Ribose + Guanine in the cytosol. Guanosine ribohydrolase (EC 3.2.2.1, 3.2.2.8), encoded by 575607_._3_._peg_._574 or 575607_._3_._peg_._915.
- PRPP + Guanine => PPi + H+ + GMP in the cytosol. GMP:diphosphate 5-phospho-alpha-D-ribosyltransferase (EC 2.4.2.22, 2.4.2.7, 2.4.2.8), encoded by 575607_._3_._peg_._399.
- NADP + NH3 + IMP <=> NADPH + 2 H+ + GMP in the cytosol. inosine-5'-phosphate:NADP+ oxidoreductase (aminating) (EC 1.6.6.8, 1.7.1.7), encoded by 575607_._3_._peg_._1348.
- ATP + H+ + GMP <=> ADP + GDP in the cytosol. ATP:GMP phosphotransferase (EC 2.7.4.8), encoded by 575607_._3_._peg_._121 or 575607_._3_._peg_._121.
- H2O + H+ + Guanine => NH3 + XAN in the cytosol. Guanine aminohydrolase (EC 3.5.4.3), encoded by 575607_._3_._peg_._433.
- PRPP + XAN => PPi + H+ + XMP in the cytosol. XMP:pyrophosphate phosphoribosyltransferase (EC 2.4.2.22, 2.4.2.8), encoded by 575607_._3_._peg_._399 or 575607_._3_._peg_._907.
- H2O + NAD + IMP <=> NADH + H+ + XMP in the cytosol. IMP:NAD+ oxidoreductase (EC 1.1.1.205), encoded by 575607_._3_._peg_._434.
- PRPP + HYXN => PPi + H+ + IMP in the cytosol. IMP:diphosphate phospho-D-ribosyltransferase (EC 2.4.2.8), encoded by 575607_._3_._peg_._399.
- GTP + L-Aspartate + IMP => Phosphate + GDP + 2 H+ + Adenylosuccinate in the cytosol. IMP:L-aspartate ligase (GDP-forming) (EC 6.3.4.4), encoded by 575607_._3_._peg_._1349.
- Adenylosuccinate <=> AMP + Fumarate in the cytosol. N6-(1,2-dicarboxyethyl)AMP AMP-lyase (fumarate-forming) (EC 4.3.2.2), encoded by 575607_._3_._peg_._1350 or 575607_._3_._peg_._1350.
- SAICAR <=> H+ + Fumarate + AICAR in the cytosol. 1-(5'-Phosphoribosyl)-5-amino-4-(N-succinocarboxamide)-imidazole AMP-lyase (EC 4.3.2.2), encoded by 575607_._3_._peg_._1350 or 575607_._3_._peg_._1350.
- PRPP + Adenine => PPi + AMP + H+ in the cytosol. AMP:diphosphate phospho-D-ribosyltransferase (EC 2.4.2.7, 2.4.2.8), encoded by 575607_._3_._peg_._51.
- ATP + GDP <=> ADP + GTP in the cytosol. ATP:GDP phosphotransferase (EC 2.7.4.6), encoded by 575607_._3_._peg_._1209.
- ATP + IDP <=> ADP + ITP in the cytosol. ATP:IDP phosphotransferase (EC 2.7.4.6), encoded by 575607_._3_._peg_._1209.
- H2O + ADPribose => AMP + 2 H+ + ribose-5-phosphate in the cytosol. ADPribose ribophosphohydrolase (EC 3.6.1.-, 3.6.1.13, 3.6.1.21), encoded by 575607_._3_._peg_._616.
- ATP + Deoxyadenosine <=> ADP + H+ + dAMP in the cytosol. ATP:deoxyadenosine 5'-phosphotransferase (EC 2.7.1.76), encoded by (575607_._3_._peg_._1277 or 575607_._3_._peg_._1278) and (575607_._3_._peg_._1277 or 575607_._3_._peg_._1278).
- ATP + H+ + dAMP <=> ADP + dADP in the cytosol. ATP:dAMP phosphotransferase (EC 2.7.4.11, 2.7.4.3), encoded by 575607_._3_._peg_._979.
- ATP + dADP <=> ADP + dATP in the cytosol. ATP:dADP phosphotransferase (EC 2.7.4.6), encoded by 575607_._3_._peg_._1209.
- ATP + GTP <=> AMP + 2 H+ + Guanosine 5'-triphosphate,3'-diphosphate in the cytosol. ATP:GTP 3'-diphosphotransferase (EC 2.7.6.5), encoded by 575607_._3_._peg_._470 or (575607_._3_._peg_._1213 or 575607_._3_._peg_._357).
- ATP => PPi + H+ + cAMP in the cytosol. ATP diphosphate-lyase (cyclizing; 3',5'-cyclic-AMP-forming) (EC 4.6.1.1), encoded by 575607_._3_._peg_._358 or 575607_._3_._peg_._358.
- H2O + 2',3'-Cyclic AMP => H+ + 3'-AMP in the cytosol. 2',3'-Cyclic AMP 3'-nucleotidohydrolase (EC 3.1.4.16), encoded by 575607_._3_._peg_._564.
- H2O + 2',3'-Cyclic GMP => H+ + Gp in the cytosol. 2',3'-Cyclic GMP 3'-nucleotidohydrolase (EC 3.1.4.16), encoded by 575607_._3_._peg_._564.
- ATP + CO2 + NH3 <=> ADP + 2 H+ + Carbamoylphosphate in the cytosol. ATP:carbamate phosphotransferase (EC 2.7.2.2), encoded by 575607_._3_._peg_._1393.
- H2O + H+ + Deoxyadenosine => NH3 + Deoxyinosine in the cytosol. Deoxyadenosine aminohydrolase (EC 3.5.4.4), encoded by 575607_._3_._peg_._433.
- H2O + H+ + Adenosine => NH3 + Inosine in the cytosol. Adenosine aminohydrolase (EC 3.5.4.4), encoded by 575607_._3_._peg_._433.
- ATP + trdrd => H2O + dATP + trdox in the cytosol. 2'-Deoxyadenosine 5'-triphosphate:oxydized-thioredoxin 2'-oxidoreductase (EC 1.17.4.2), encoded by 575607_._3_._peg_._830.

Subsystem: Purine metabolism